Path2Models BMID000000140733: Riboflavin metabolism
Organism: Helicobacter pylori (strain ATCC 700392 / 26695)
9 reactions and 6 genes.
The model assigns no subsystems; reactions are grouped by the KEGG pathway of their KEGG reaction, so a group may be only a fragment of its pathway. Arrows are two-way because the pipeline did not curate directions.

1. ATP:FMN adenylyltransferase (MNXR55426_i), EC 2.7.7.2
   H(+) + ATP + flavin mononucleotide <=> diphosphate(3-) + FAD  (intracellular)
   Genes: HP1087

2. GTP 7,8-8,9-dihydrolase (diphosphate-forming) (MNXR2835_i), EC 3.5.4.25
   3 H2O + GTP <=> 2 H(+) + diphosphate(3-) + formate + 2,5-diamino-4-hydroxy-6-(5-phosphonatoribosylamino)pyrimidine(3-)  (intracellular)
   Genes: HP0802 or HP0804

3. 2,5-Diamino-6-hydroxy-4-(5-phosphoribosylamino)-pyrimidine 2-aminohydrolase (MNXR1583_i), EC 3.5.4.26
   H(+) + H2O + 2,5-diamino-4-hydroxy-6-(5-phosphonatoribosylamino)pyrimidine(3-) <=> NH4(+) + 5-amino-6-(5-phospho-D-ribosylamino)uracil  (intracellular)
   Genes: HP1505

4. 5-amino-6-(5-phosphoribitylamino)uracil:NADP+ 1'-oxidoreductase (MNXR745_i), EC 1.1.1.193
   H(+) + 5-amino-6-(5-phospho-D-ribosylamino)uracil + NADPH <=> 5-amino-6-(5-phospho-D-ribitylamino)uracil + NADP(+)  (intracellular)
   Genes: HP1505

5. D-ribulose 5-phosphate formate-lyase (L-3,4-dihydroxybutan-2-one 4-phosphate-forming) (MNXR55201_i), EC 4.1.99.12
   H(+) + 1-deoxy-L-glycero-tetrulose 4-phosphate + formate <=> D-ribulose 5-phosphate(2-)  (intracellular)
   Genes: HP0804

6. ATP:riboflavin 5'-phosphotransferase (MNXR55877_i), EC 2.7.1.26
   H(+) + flavin mononucleotide + ADP <=> riboflavin + ATP  (intracellular)
   Genes: HP1087

7. 6,7-Dimethyl-8-(1-D-ribityl)lumazine:6,7-dimethyl-8-(1-D-ribityl)lumazine 2,3-butanediyltransferase (MNXR4584_i), EC 2.5.1.9
   H(+) + riboflavin + 5-amino-6-(D-ribitylamino)uracil <=> H(+) + 2 6,7-dimethyl-8-(1-D-ribityl)lumazine  (intracellular)
   Genes: HP1574

8. 5-amino-6-(D-ribitylamino)uracil butanedionetransferase (MNXR55878_i), EC 2.5.1.78, 2.5.1.9
   H(+) + 6,7-dimethyl-8-(1-D-ribityl)lumazine + 2 H2O + phosphate <=> H(+) + 1-deoxy-L-glycero-tetrulose 4-phosphate + 5-amino-6-(D-ribitylamino)uracil  (intracellular)
   Genes: HP0002

9. CTP:riboflavin 5'-phosphotransferase (MNXR57281_i), EC 2.7.1.161
   H(+) + CDP + flavin mononucleotide <=> riboflavin + CTP(3-)  (intracellular)
   Genes: HP1087

Genes: HP0804, HP1087, HP0802, HP1505, HP0002, HP1574